AGORA 1.03 Ruminococcus gauvreauii DSM 19829: NAD metabolism
Organism: Ruminococcus gauvreauii DSM 19829
18 reactions and 13 genes.

1. L-aspartate oxidase (ASPO1), EC 1.4.3.16, 1.4.3.2
   L-aspartate(1-) + Water + O2 -> Hydrogen peroxide + Ammonium + Oxaloacetate  (cytosol)
   Genes: g.207264.CDS.3049

2. L-aspartate oxidase (ASPO5), EC 1.5.99
   L-aspartate(1-) + Fumarate -> proton + Iminoaspartate + Succinate  (cytosol)

3. quinolinate synthase (QULNS), EC 2.5.1.72
   Dihydroxyacetone phosphate + Iminoaspartate -> 2 Water + hydrogenphosphate + quinolinate(2-)  (cytosol)
   Genes: g.207264.CDS.3207

4. Nicotinate-Nucleotide Diphosphorylase (Carboxylating) (NNDPR), EC 2.4.2.19
   2 proton + 5-Phospho-alpha-D-ribose 1-diphosphate + quinolinate(2-) -> carbon dioxide + Nicotinate D-ribonucleotide + Diphosphate  (cytosol)
   Genes: g.207264.CDS.3227

5. Nicotinate-Nucleotide Adenylyltransferase (NNATr), EC 2.7.7.1, 2.7.7.18
   ATP + proton + Nicotinate D-ribonucleotide -> Deamino-NAD+ + Diphosphate  (cytosol)
   Genes: g.207264.CDS.615 or g.207264.CDS.615

6. NAD synthase (nh3) (NADS1), EC 6.3.1.5, 6.3.5.1
   ATP + Deamino-NAD+ + Ammonium -> AMP + proton + Nicotinamide adenine dinucleotide + Diphosphate  (cytosol)
   Genes: g.207264.CDS.1945

7. NAD Synthase (Glutamine-Hydrolysing) (NADS2), EC 6.3.5.1
   ATP + Deamino-NAD+ + L-glutamine + Water -> AMP + L-glutamate(1-) + proton + Nicotinamide adenine dinucleotide + Diphosphate  (cytosol)
   Genes: g.207264.CDS.1945

8. Nicotinate-nucleotide dimethylbenzimidazole phosphoribosyltransferase (NNDMBRT), EC 2.4.2.21
   5,6-Dimethylbenzimidazole + Nicotinate D-ribonucleotide -> N1-(5-Phospho-alpha-D-ribosyl)-5,6-dimethylbenzimidazole + proton + Nicotinate  (cytosol)
   Genes: g.207264.CDS.2101

9. NAPRTase (NAPRT), EC 2.4.2.11
   proton + Nicotinate + 5-Phospho-alpha-D-ribose 1-diphosphate -> Nicotinate D-ribonucleotide + Diphosphate  (cytosol)
   Genes: g.207264.CDS.237

10. Nicotinate D-Ribonucleotide Phosphohydrolase (NT5C), EC 3.1.3.-, 3.1.3.5
   Water + Nicotinate D-ribonucleotide -> Nicotinate D-ribonucleoside + hydrogenphosphate  (cytosol)
   Genes: g.207264.CDS.531 or g.207264.CDS.1142

11. nucleotide phosphatase (NP1_r), EC 2.4.2.1
   proton + Nicotinate + alpha-D-Ribose 1-phosphate <-> Nicotinate D-ribonucleoside + hydrogenphosphate  (cytosol)
   Genes: g.207264.CDS.481

12. L-aspartate oxidase (ASPO6), EC 1.4.3.16
   L-aspartate(1-) + O2 -> Hydrogen peroxide + proton + Iminoaspartate  (cytosol)
   Genes: g.207264.CDS.3049

13. NAD Kinase (NADK), EC 2.7.1.23
   ATP + Nicotinamide adenine dinucleotide -> ADP + proton + Nicotinamide adenine dinucleotide phosphate  (cytosol)
   Genes: g.207264.CDS.1888

14. NAD kinase (dTTP) (NADK2), EC 2.7.1.23
   dTTP + Nicotinamide adenine dinucleotide -> dTDP + proton + Nicotinamide adenine dinucleotide phosphate  (cytosol)
   Genes: g.207264.CDS.1888

15. nicotinamide-nucleotide adenylyltransferase (NMNAT), EC 2.7.7.1, 2.7.7.18
   ATP + proton + NMN -> Nicotinamide adenine dinucleotide + Diphosphate  (cytosol)
   Genes: g.207264.CDS.615

16. NMN phosphatase (NMNPH)
   ADP + proton + NMN -> ATP + N-Ribosylnicotinamide  (cytosol)
   Genes: g.207264.CDS.2699

17. Purine-Nucleoside Phosphorylase (PNP), EC 2.4.2, 2.4.2.1
   hydrogenphosphate + N-Ribosylnicotinamide <-> proton + Nicotinamide + alpha-D-Ribose 1-phosphate  (cytosol)
   Genes: g.207264.CDS.481

18. nicotinamidase (NNAM), EC 3.5.1.19
   Water + Nicotinamide -> Nicotinate + Ammonium  (cytosol)
   Genes: g.207264.CDS.521

Genes: g.207264.CDS.3049, g.207264.CDS.1888, g.207264.CDS.1945, g.207264.CDS.237, g.207264.CDS.615, g.207264.CDS.2699, g.207264.CDS.521, g.207264.CDS.2101, g.207264.CDS.3227, g.207264.CDS.481, g.207264.CDS.531, g.207264.CDS.1142, g.207264.CDS.3207